One subsystem of AGORA2 Staphylococcus aureus M0197, a genome-scale metabolic model of Staphylococcus aureus M0197, version 2.01: 8 reactions and 8 genes.

- L-alanine + Water + Nicotinamide adenine dinucleotide => proton + Nicotinamide adenine dinucleotide - reduced + Ammonium + Pyruvate in the cytosol. L-alanine dehydrogenase (EC 1.4.1.1), encoded by 1157015.3.2171.peg or 1157015.3.2477.peg.
- L-alanine <=> D-alanine in the cytosol. Alanine Racemase (EC 5.1.1.1), encoded by 1157015.3.80.peg. Rhea 20252; KEGG R00401; MetaNetX MNXR95693.
- 2 D-alanine + ATP => ADP + D-Alanyl-D-alanine + proton + hydrogenphosphate in the cytosol. D-alanine--D-alanine ligase (EC 6.3.2.4), no gene assigned. MetaNetX MNXR614.
- N(omega)-(L-Arginino)succinate <=> L-arginine + Fumarate in the cytosol. Argininosuccinate Lyase (EC 4.3.2.1), encoded by 1157015.3.1613_26.peg or 1157015.3.2674_25.peg. Rhea 24023; KEGG R01086; MetaNetX MNXR95948.
- L-aspartate + ATP + L-citrulline => AMP + N(omega)-(L-Arginino)succinate + proton + Diphosphate in the cytosol. Argininosuccinate Synthase (EC 6.3.4.5), encoded by 1157015.3.1614_23.peg. Rhea 10935; KEGG R01954; MetaNetX MNXR95949.
- L-aspartate + ATP + L-glutamine + Water => AMP + L-asparagine + L-glutamate + proton + Diphosphate in the cytosol. Asparagine Synthase (Glutamine-Hydrolysing) (EC 6.3.5.4), no gene assigned. Rhea 12231; KEGG R00578; MetaNetX MNXR96059.
- L-asparagine + Water => L-aspartate + Ammonium in the cytosol. L-Asparagine Amidohydrolase / Cyanoamino Acid Metabolism / Nitrogen Metabolism Ec:3.5.1.1 Ec:3.5.1.38, encoded by 1157015.3.2210_15.peg. MetaNetX MNXR81754.
- 2-Oxoglutarate + L-aspartate <=> L-glutamate + Oxaloacetate in the cytosol. Aspartate Transaminase (EC 2.6.1.1), encoded by 1157015.3.2706.peg. Rhea 21827; KEGG R00355; MetaNetX MNXR96079.

Subsystem: Alanine and aspartate metabolism